# Triacylglycerol metabolism TG(10:0/15:0/29:0) (PW007824)

Organism: Saccharomyces cerevisiae S288C
Source: YMDB

## Reactions of these enzymes among the pathway's metabolites
1. DG(10:0/15:0/0:0) + Cytidine triphosphate => PA(10:0/15:0) + Hydrogen Ion + CDP; enzyme: CTP-dependent diacylglycerol kinase 1 (DGK1)
2. PA(10:0/15:0) + Water => DG(10:0/15:0/0:0) + Phosphate; enzyme: Phosphatidic acid phosphohydrolase 1 (PAH1)
3. DG(10:0/15:0/0:0) + water => hydron + Palmitic acid + MG(29:0/0:0/0:0); enzyme: Lipase 3 (TGL3)
4. MG(29:0/0:0/0:0) + water => Palmitic acid + hydron + Glycerol; enzyme: Monoglyceride lipase (YJU3)

## Proteins
Diacylglycerol O-acyltransferase 1 (DGA1, YOR245C, Q08650); Probable 1-acyl-sn-glycerol-3-phosphate acyltransferase (SLC1, YDL052C, P33333); Glycerol-3-phosphate O-acyltransferase 1 (GPT1, YBL011W, P32784); Glycerol-3-phosphate O-acyltransferase 2 (GPT2, YKR067W, P36148); Lysophospholipid acyltransferase (ALE1, YOR175C, Q08548); CTP-dependent diacylglycerol kinase 1 (DGK1, YOR311C, Q12382); Sterol esterase TGL1 (TGL1, YKL140W, P34163); Lipase 2 (TGL2, YDR058C, P54857); Lipase 3 (TGL3, YMR313C, P40308); Lipase 5 (TGL5, YOR081C, Q12043); Lipase 4 (TGL4, YKR089C, P36165); Monoglyceride lipase (YJU3, YKL094W, P28321); Phosphatidic acid phosphohydrolase 1 (PAH1, YMR165C, P32567); Lysophosphatidic acid:oleoyl-CoA acyltransferase 1 (LOA1, YPR139C, Q06508)

## Metabolites
Coenzyme A; CDP; Palmitic acid; Glycerol 3-phosphate; Cytidine triphosphate; Glycerol; cerotic acid; hydron; water; phosphate; PA(16:0/16:1(9Z)); DG(10:0/15:0/0:0); LPA(10:0/0:0); MG(29:0/0:0/0:0); PA(10:0/15:0); TG(10:0/15:0/29:0)